1382924.3 (emmamglass/PATHGENN): Phenylalanine, tyrosine and tryptophan biosynthesis
Organism: Helicobacter pylori oki422
18 reactions and 22 genes.
The model file names no subsystems; reactions are grouped by the subsystem or pathway that their identifiers have in BiGG, VMH, KEGG or MetaCyc, so a group may be only a fragment of its pathway.
The model names genes by KEGG entries, such as hpyb:HPOKI102_01085. These are probably homologs, not this organism's own genes.

1. ATP:shikimate 3-phosphotransferase, EC 2.7.1.71
   Shikimate + ATP ⇌ 3-phosphoshikimate + ADP + H+  (cytosol)
   Genes: hpyb:HPOKI102_01085

2. 3-Phosphoshikimate 1-Carboxyvinyltransferase, EC 2.5.1.19
   Phosphoenolpyruvate + 3-phosphoshikimate → 5-O--1-Carboxyvinyl-3-phosphoshikimate + Phosphate  (cytosol)
   Genes: rar:RIA_1481 or hpyf:HPOKI422_05555

3. Chorismate Synthase, EC 4.2.3.5
   5-O--1-Carboxyvinyl-3-phosphoshikimate → Phosphate + Chorismate  (cytosol)
   Genes: hpyf:HPOKI422_03700

4. ANS, EC 4.1.3.27
   Chorismate + L-Glutamine → Pyruvate + L-Glutamate + H+ + Anthranilate  (cytosol)
   Genes: hps:HPSH_06640 or hpyf:HPOKI422_06830 or hpyf:HPOKI422_06825 or hpy:HP1282

5. ANPRT, EC 2.4.2.18
   Anthranilate + PRPP → N-5-phosphoribosyl-anthranilate + PPi + H+  (cytosol)
   Genes: daa:AKL17_1428 or hpyf:HPOKI422_06820

6. Pra Isomerase, EC 5.3.1.24
   N-5-phosphoribosyl-anthranilate ⇌ 1-(2-carboxyphenylamino)-1-deoxyribulose 5-phosphate  (cytosol)
   Genes: hpyc:HPOKI112_06795

7. 1-(2-Carboxyphenylamino)-1-deoxy-D-ribulose-5-phosphate, EC 4.1.1.48
   1-(2-carboxyphenylamino)-1-deoxyribulose 5-phosphate + H+ → H2O + CO2 + Indoleglycerol phosphate  (cytosol)
   Genes: hpyf:HPOKI422_01675 or hpyc:HPOKI112_06795

8. (1S,2R)-1-C-(Indol-3-Yl)Glycerol 3-Phosphate D-Glyceraldehyde-3-Phosphate-Lyase, EC 4.1.2.8, 4.2.1.20
   Indoleglycerol phosphate ⇌ Glyceraldehyde3-phosphate + indol  (cytosol)
   Genes: hpyf:HPOKI422_06805 or hpyf:HPOKI422_06810

9. L-Serine hydro-lyase (adding indoleglycerol-phosphate), EC 4.2.1.122, 4.2.1.20
   L-Serine + indol → L-Tryptophan + H2O  (cytosol)
   Genes: hpyf:HPOKI422_06805 or hpyf:HPOKI422_06810

10. Chorismate Pyruvate-Lyase (Amino-Accepting; Anthranilate-Forming), EC 4.1.3.27
   NH3 + Chorismate → H2O + Pyruvate + H+ + Anthranilate  (cytosol)
   Genes: hps:HPSH_06640 or hpyf:HPOKI422_06830 or hpyf:HPOKI422_06825 or hpy:HP1282

11. Chorismate Mutase, EC 5.4.99.5
   Chorismate → Prephenate  (cytosol)
   Genes: hpyf:HPOKI422_01750

12. Prephenate Dehydrogenase, EC 1.3.1.12
   NAD + Prephenate → NADH + p-hydroxyphenylpyruvate + CO2  (cytosol)
   Genes: hpyf:HPOKI422_00380

13. Prephenate Dehydratase, EC 4.2.1.51, 4.2.1.91
   H+ + Prephenate → H2O + CO2 + Phenylpyruvate  (cytosol)
   Genes: lri:NCTC12151_00836 or ipo:Ilyop_1568

14. L-Arogenate hydro-lyase (decarboxylating), EC 4.2.1.51, 4.2.1.91
   Pretyrosine + H+ → H2O + CO2 + L-Phenylalanine  (cytosol)
   Genes: lri:NCTC12151_00836 or ipo:Ilyop_1568

15. Shikimate 5-Dehydrogenase, EC 1.1.1.25, 1.1.1.282
   NADP + Shikimate ⇌ 3-Dehydroshikimate + NADPH + H+  (cytosol)
   Genes: hpyc:HPOKI112_06645

16. 3-DEHYDROQUINATE-DEHYDRATASE-RXN, EC 4.2.1.10
   5-Dehydroquinate ⇌ H2O + 3-Dehydroshikimate  (cytosol)
   Genes: hpyb:HPOKI102_02350

17. Dahpsyn-Rxn.N, EC 2.5.1.54, 4.1.2.15
   H2O + Phosphoenolpyruvate + D-Erythrose4-phosphate → Phosphate + DAHP  (cytosol)
   Genes: hpyf:HPOKI422_00955

18. 3-Dehydroquinate-Synthase-Rxn.D, EC 4.2.3.4
   DAHP → 5-Dehydroquinate + Phosphate  (cytosol)
   Genes: hpyf:HPOKI422_01710

Genes: daa:AKL17_1428, hpyf:HPOKI422_06820, hpyf:HPOKI422_00380, hpyb:HPOKI102_01085, rar:RIA_1481, hpyf:HPOKI422_05555, hps:HPSH_06640, hpyf:HPOKI422_06830, hpyf:HPOKI422_06825, hpy:HP1282, hpyf:HPOKI422_06805, hpyf:HPOKI422_06810, hpyf:HPOKI422_01675, hpyc:HPOKI112_06795, lri:NCTC12151_00836, ipo:Ilyop_1568, hpyf:HPOKI422_03700, hpyc:HPOKI112_06645, hpyf:HPOKI422_01750, hpyf:HPOKI422_01710, hpyf:HPOKI422_00955, hpyb:HPOKI102_02350